Cardiolipin Biosynthesis CL(10:0/11:0/a-13:0/16:0) (SMP0176147, PW177839)

Organism: Homo sapiens
Category: Metabolic

Summary:
Cardiolipin (CL) is an important component of the inner mitochondrial membrane where it constitutes about 20% of the total lipid composition. It is essential for the optimal function of numerous enzymes that are involved in mitochondrial energy metabolism (Wikipedia). Cardiolipin biosynthesis occurs mainly in the mitochondria, but there also exists an alternative synthesis route for CDP-diacylglycerol that takes place in the endoplasmic reticulum. This second route may supplement this pathway. All membrane-localized enzymes are coloured dark green in the image. First, dihydroxyacetone phosphate (or glycerone phosphate) from glycolysis is used by the cytosolic enzyme glycerol-3-phosphate dehydrogenase [NAD(+)] to synthesize sn-glycerol 3-phosphate. Second, the mitochondrial outer membrane enzyme glycerol-3-phosphate acyltransferase esterifies an acyl-group to the sn-1 position of sn-glycerol 3-phosphate to form 1-acyl-sn-glycerol 3-phosphate (lysophosphatidic acid or LPA). Third, the enzyme 1-acyl-sn-glycerol-3-phosphate acyltransferase converts LPA into phosphatidic acid (PA or 1,2-diacyl-sn-glycerol 3-phosphate) by esterifying an acyl-group to the sn-2 position of the glycerol backbone. PA is then transferred to the inner mitochondrial membrane to continue cardiolipin synthesis. Fourth, magnesium-dependent phosphatidate cytidylyltransferase catalyzes the conversion of PA into CDP-diacylglycerol. Fifth, CDP-diacylglycerol--glycerol-3-phosphate 3-phosphatidyltransferase synthesizes phosphatidylglycerophosphate (PGP). Sixth, phosphatidylglycerophosphatase and protein-tyrosine phosphatase dephosphorylates PGP to form phosphatidylglycerol (PG). Last, cardiolipin synthase catalyzes the synthesis of cardiolipin by transferring a phosphatidyl group from a second CDP-diacylglycerol to PG. It requires a divalent metal cation cofactor.

Proteins:
Glycerol-3-phosphate dehydrogenase [NAD(+)], cytoplasmic (GPD1, P21695); 1-Acyl-sn-glycerol-3-phosphate acyltransferase epsilon (AGPAT5, Q9NUQ2); Phosphatidate cytidylyltransferase 2 (CDS2, O95674); CDP-diacylglycerol--glycerol-3-phosphate 3-phosphatidyltransferase, mitochondrial (PGS1, Q32NB8); Phosphatidylglycerophosphatase and protein-tyrosine phosphatase 1 (PTPMT1, Q8WUK0); Cardiolipin synthase (CRLS1, Q9UJA2); Glycerol-3-phosphate acyltransferase

Genes in the diagram:
GPAM

Metabolites:
Coenzyme A; Cytidine monophosphate; Cytidine triphosphate; Decanoyl-CoA; Dihydroxyacetone phosphate; Glycerol 3-phosphate; Hydrogen Ion; LysoPA(10:0/0:0); NAD; NADH; PG(16:0/16:0); Phosphate; Pyrophosphate; Undecanoyl-CoA; Water

Reactions among these elements:
1. Dihydroxyacetone phosphate + NADH => Glycerol 3-phosphate + NAD; enzyme: Glycerol-3-phosphate dehydrogenase [NAD(+)], cytoplasmic (GPD1)
2. Decanoyl-CoA + Glycerol 3-phosphate => Coenzyme A + LysoPA(10:0/0:0); enzyme: Glycerol-3-phosphate acyltransferase (GPAM), glycerol-3-phosphate acyltransferase

References:
PMID 16678169, PMID 21173190, PMID 22409430, PMID 18238778, PMID 16460752, PMID 24549054, PMID 7772607, PMID 14702039, PMID 17974005